Fischerella-sp-NIES-3754 (paromita98/RECONSTRUCTION-OF-GENOME-SCALE-METABOLIC-MODEL): acyl-[acyl-carrier protein] thioesterase pathway
Organism: an organism or community that the file does not name
6 reactions and 5 genes.

1. Dodecanoyl-[acyl-carrier-protein] hydrolase, EC 3.1.2.21
   H2O + Dodecanoyl-ACP -> H+ + ACP + ddca  (cytosol)
   Genes: NZ_AP017305_1_312287_314530 or NZ_AP017305_1_3843273_3845672 or NZ_AP017305_1_404205_401965 or NZ_AP017305_1_4783329_4780885 or NZ_AP017305_1_504174_506792

2. fatty-acyl-ACP hydrolase, EC 3.1.2.14
   H2O + Decanoyl-ACP -> H+ + ACP + Decanoate  (cytosol)

3. fatty-acyl-ACP hydrolase, EC 3.1.2.14
   H2O + Myristoyl-ACP -> H+ + ACP + Myristic acid  (cytosol)

4. fatty-acyl-ACP hydrolase, EC 3.1.2.14
   H2O + Octanoyl-ACP -> H+ + ACP + octanoate  (cytosol)

5. fatty-acyl-ACP hydrolase, EC 3.1.2.14
   H2O + Octadecanoyl-ACP -> H+ + ACP + ocdca  (cytosol)

6. RXN-9548, EC 3.1.2.14
   H2O + Stearoyl-[acyl-carrier protein] -> H+ + ACP + ocdca  (cytosol)

Genes: NZ_AP017305_1_312287_314530, NZ_AP017305_1_3843273_3845672, NZ_AP017305_1_404205_401965, NZ_AP017305_1_4783329_4780885, NZ_AP017305_1_504174_506792